MIT1002_union_SEED_model (C-CoMP-STC/GEM-mit1002): Methane metabolism
Organism: Alteromonas macleodii
9 reactions and 9 genes.
The model file names no subsystems; reactions are grouped by the subsystem or pathway that their identifiers have in BiGG, VMH, KEGG or MetaCyc, so a group may be only a fragment of its pathway.

1. D arabino hex 3 ulose 6 phosphate isomerase (rxn03644_c0), EC 5.3.1.27
   D-arabino-6-Phospho-hex-3-ulose <=> D-fructose-6-phosphate  (cytosol_0)
   Genes: MIT1002_03298

2. ATP:D-fructose-6-phosphate 1-phosphotransferase (rxn00545_c0), EC 2.7.1.11
   ATP + D-fructose-6-phosphate => ADP + H+ + D-fructose-1,6-bisphosphate  (cytosol_0)
   Genes: MIT1002_01991

3. D-Fructose-1,6-bisphosphate 1-phosphohydrolase (rxn00549_c0), EC 3.1.3.11
   H2O + D-fructose-1,6-bisphosphate => Phosphate + D-fructose-6-phosphate  (cytosol_0)
   Genes: MIT1002_00169

4. D fructose 1 6 bisphosphate D glyceraldehyde 3 phosphate lyase glycerone phosphate forming (rxn00786_c0), EC 4.1.2.13
   D-fructose-1,6-bisphosphate <=> Glycerone-phosphate + Glyceraldehyde3-phosphate  (cytosol_0)
   Genes: MIT1002_02533 or MIT1002_00864

5. D-Xylulose-5-phosphate:formaldehyde glycolaldehydetransferase (rxn01048_c0), EC 2.2.1.3
   Formaldehyde + D-Xylulose5-phosphate <=> Glyceraldehyde3-phosphate + Glycerone  (cytosol_0)
   Genes: MIT1002_02693

6. Methylamine:L-glutamate N-methyltransferase (rxn01160_c0), EC 2.1.1.21
   L-Glutamate + Methanamine <=> NH3 + N-Methyl-L-glutamate  (cytosol_0)
   Genes: MIT1002_02124

7. S-(hydroxymethyl)glutathione dehydrogenase (rxn04792_c0), EC 1.-.-.-, 1.1.1.284
   NAD + S-(Hydroxymethyl)glutathione <=> NADH + H+ + S-Formylglutathione  (cytosol_0)
   Genes: MIT1002_03089

8. S-Formylglutathione hydrolase (rxn00377_c0), EC 3.1.2.12
   H2O + S-Formylglutathione <=> GSH + Formate + H+  (cytosol_0)
   Genes: MIT1002_03419

9. S-(hydroxymethyl)glutathione synthase (rxn04791_c0), EC 4.4.1.22
   GSH + Formaldehyde <=> S-(Hydroxymethyl)glutathione  (cytosol_0)
   Genes: unknown gene